CLasIshi_M15 (cristalzucsd/Liberibacter): Alanine and Aspartate Metabolism
Organism: an organism or community that the file does not name
6 reactions and 6 genes.

- L-Alanine <=> D-Alanine in the unknownCompartment1. Alanine racemase (EC 5.1.1.1), encoded by VBICanLib130745_0234.
- ATP + L-Alanine + TRNA(Ala) => AMP + Diphosphate + L-Alanyl-tRNA(Ala) in the unknownCompartment1. Alanyl-tRNA synthetase (EC 6.1.1.7), encoded by VBICanLib130745_0078.
- ATP + H2O + L-Glutamine + L-Aspartate => H+ + AMP + Diphosphate + L-Glutamate + L-Asparagine in the unknownCompartment1. Asparagine synthase (glutamine-hydrolysing) (EC 6.3.5.4), encoded by VBICanLib130745_0238.
- O2 + H2O + L-Aspartate => Ammonium + Hydrogen peroxide + Oxaloacetate in the unknownCompartment1. L-aspartate oxidase (EC 1.4.3.16, 1.4.3.2), encoded by VBICanLib130745_0992.
- L-Aspartate => Ammonium + Fumarate in the unknownCompartment1. L-aspartase (EC 4.3.1.1), encoded by VBICanLib130745_0077.
- ATP + L-Aspartate + TRNA(Asp) => AMP + Diphosphate + L-Aspartyl-tRNA(Asp) in the unknownCompartment1. Aspartyl-tRNA synthetase (EC 6.1.1.12, 6.1.1.23), encoded by VBICanLib130745_0331.